Lysine biosynthesis in Listeria monocytogenes L312
Subsystem of Path2Models BMID000000142215, a genome-scale metabolic model of Listeria monocytogenes L312. It holds 17 reactions and 18 genes.
The model assigns no subsystems; reactions are grouped by the KEGG pathway of their KEGG reaction, so a group may be only a fragment of its pathway. Arrows are two-way because the pipeline did not curate directions.

- ATP + L-aspartate(1-) <=> 4-phosphonato-L-aspartic acid(2-) + ADP in the intracellular. ATP:L-aspartate 4-phosphotransferase (EC 2.7.2.4), encoded by LMOL312_1222 or LMOL312_1434 or LMOL312_2335. KEGG R00480.
- H(+) + 4-phosphonato-L-aspartic acid(2-) + NADPH <=> L-aspartate 4-semialdehyde + NADP(+) + phosphate in the intracellular. L-Aspartate-4-semialdehyde:NADP+ oxidoreductase (phosphorylating) (EC 1.2.1.11), encoded by LMOL312_1435. KEGG R02291.
- H(+) + NADH(2-) + L-aspartate 4-semialdehyde <=> L-homoserine zwitterion + NAD(+) in the intracellular. L-Homoserine:NAD+ oxidoreductase (EC 1.1.1.3), encoded by LMOL312_2507. KEGG R01773.
- H(+) + L-aspartate 4-semialdehyde + NADPH <=> L-homoserine zwitterion + NADP(+) in the intracellular. L-homoserine:NADP+ oxidoreductase (EC 1.1.1.3), encoded by LMOL312_2507. KEGG R01775.
- H(+) + NADPH + (S)-2,3-dihydrodipicolinate <=> (S)-2,3,4,5-tetrahydrodipicolinate(2-) + NADP(+) in the intracellular. 2,3,4,5-Tetrahydrodipicolinate:NADP+ oxidoreductase (EC 1.3.1.26), encoded by LMOL312_1917. KEGG R04199.
- H(+) + LysW-gamma-L-alpha-aminoadipyl 6-phosphate + NADPH <=> 2 H(+) + LysW-gamma-L-alpha-aminoadipate 6-semialdehyde + NADP(+) + phosphate in the intracellular. LysW-gamma-L-alpha-aminoadipate 6-semialdehyde:NADP+ 6-oxidoreductase (phosphorylating) (EC 1.2.1.-), encoded by LMOL312_0019. KEGG R09777.
- H(+) + NADH(2-) + (S)-2,3-dihydrodipicolinate <=> (S)-2,3,4,5-tetrahydrodipicolinate(2-) + NAD(+) in the intracellular. 2,3,4,5-Tetrahydrodipicolinate:NAD+ oxidoreductase (EC 1.3.1.26), encoded by LMOL312_1917. KEGG R04198.
- H2O + acetyl-CoA(4-) + (S)-2,3,4,5-tetrahydrodipicolinate(2-) <=> CoA + (S)-2-acetamido-6-oxopimelate(2-) in the intracellular. Acetyl-CoA:L-2,3,4,5-tetrahydrodipicolinate N2-acetyltransferase (EC 2.3.1.89), encoded by LMOL312_1012. KEGG R04364.
- (S)-2-acetamido-6-oxopimelate(2-) + L-glutamate <=> N-acetyl-LL-2,6-diaminopimelate(1-) + 2-oxoglutarate in the intracellular. R04467 (EC 2.6.1.-), encoded by LMOL312_1007. KEGG R04467.
- acetate + (2S,6S)-2,6-diaminopimelic acid dizwitterion <=> N-acetyl-LL-2,6-diaminopimelate(1-) + H2O in the intracellular. N6-Acetyl-LL-2,6-diaminoheptanedioate amidohydrolase (EC 3.5.1.47), encoded by LMOL312_1013. KEGG R02733.
- pyruvate + L-aspartate 4-semialdehyde <=> H(+) + H2O + (4S)-4-hydroxy-2,3,4,5-tetrahydro-(2S)-dipicolinate in the intracellular. L-aspartate-4-semialdehyde hydro-lyase [adding pyruvate and cyclizing; (2S,4S)-4-hydroxy-2,3,4,5-tetrahydrodipicolinate-forming] (EC 4.3.3.-, 4.3.3.7), encoded by LMOL312_1433. KEGG R10147.
- H(+) + UDP-N-acetylmuramoyl-L-alanyl-D-glutamyl-6-carboxy-L-lysyl-D-alanyl-D-alanine + ADP + phosphate <=> UDP-N-acetylmuramoyl-L-alanyl-D-gamma-glutamyl-meso-2,6-diaminoheptanedioate(4-) + ATP + D-alanyl-D-alanine in the intracellular. UDP-N-acetylmuramoyl-L-alanyl-D-glutamyl-meso-2,6-diaminoheptanedioate:D-alanyl-D-alanine ligase(ADP-forming) (EC 6.3.2.10, 6.3.2.15), encoded by LMOL312_0856. KEGG R04617.
- H(+) + UDP-N-acetylmuramoyl-L-alanyl-D-gamma-glutamyl-meso-2,6-diaminoheptanedioate(4-) + ADP + phosphate <=> ATP + meso-2,6-diaminopimelic acid dizwitterion + UDP-N-acetylmuramoyl-L-alanyl-D-glutamate(4-) in the intracellular. UDP-N-acetylmuramoyl-L-alanyl-D-glutamate:(L)-meso-2,6-diaminoheptanedioate gamma-ligase (ADP-forming) (EC 6.3.2.13), encoded by LMOL312_2051. KEGG R02788.
- (2S,6S)-2,6-diaminopimelic acid dizwitterion <=> meso-2,6-diaminopimelic acid dizwitterion in the intracellular. LL-2,6-Diaminoheptanedioate 2-epimerase (EC 5.1.1.7), encoded by LMOL312_2021. KEGG R02735.
- H(+) + meso-2,6-diaminopimelic acid dizwitterion <=> CO(2) + L-lysinium(1+) in the intracellular. meso-2,6-diaminoheptanedioate carboxy-lyase (L-lysine-forming) (EC 4.1.1.20), encoded by LMOL312_1962. KEGG R00451.
- succinate(2-) + (2S,6S)-2,6-diaminopimelic acid dizwitterion <=> N-(3-carboxylatopropionyl)-LL-2,6-diaminopimelate(2-) + H2O in the intracellular. N-Succinyl-LL-2,6-diaminoheptanedioate amidohydrolase (EC 3.5.1.18), encoded by LMOL312_0270 or LMOL312_1622. KEGG R02734.
- H2O + but-1-ene-1,2,4-tricarboxylate <=> (2R)-homocitrate in the intracellular. 2-Hydroxybutane-1,2,4-tricarboxylate hydro-lyase (EC 4.2.1.114, 4.2.1.36, 4.2.1.79), encoded by LMOL312_1643. KEGG R03444.